Pathway: Flagellar assembly - Klebsiella michiganensis RC10
KEGG pathway kmi02040
Organism: Klebsiella michiganensis RC10 (Prokaryotes > Bacteria > Enterobacteria > Klebsiella)
The steps and any description are KEGG's general ones. This genome's genes are matched to them by orthology.
Class: Cellular Processes > Cell motility

Genes:
* VW41_13725: flagellar hook-basal body protein FliE [K02408]
* VW41_05415: flagellar hook-basal body protein FliE [K02408]
* VW41_13730: flagellar M-ring protein FliF [K02409]
* fliF (VW41_05420): flagellar MS-ring protein [K02409]
* fliG (VW41_13735): flagellar motor switch protein G [K02410]
* fliG (VW41_05425): flagellar motor switch protein G [K02410]
* fliH (VW41_13740): flagellar assembly protein H [K02411]
* fliH (VW41_05430): flagellar assembly protein H [K02411]
* fliI (VW41_13745): ATP synthase [K02412; EC 7.4.2.8]
* fliI (VW41_05435): ATP synthase [K02412; EC 7.4.2.8]
* fliJ (VW41_13750): flagellar biosynthesis chaperone [K02413]
* VW41_13755: flagellar hook-length control protein [K02414]
* VW41_05565: hypothetical protein [K02414]
* fliL (VW41_13760): flagellar basal body-associated protein FliL [K02415]
* VW41_05570: flagellar biogenesis protein [K02415]
* fliM (VW41_13765): flagellar motor switch protein FliM [K02416]
* VW41_05405: flagellar motor switch protein FliM [K02416]
* fliN (VW41_13770): flagellar motor switch protein FliN [K02417]
* VW41_05400: flagellar motor switch protein FliN [K02417]
* VW41_13775: flagellar biosynthesis protein FliO [K02418]
* fliP (VW41_13780): flagellar biosynthesis protein flip [K02419]
* VW41_05395: flagellar biosynthesis protein flip [K02419]
* fliQ (VW41_13785): flagellar biosynthesis protein FliQ [K02420]
* VW41_05390: flagellar biosynthesis protein FliQ [K02420]
* fliR (VW41_13790): flagellar biosynthesis protein FliR [K02421]
* VW41_05385: flagellar biosynthesis protein FliR [K02421]
* VW41_13395: flagellar protein flhE [K03516]
* VW41_05375: flagellar biosynthesis protein FlhA [K02400]
* VW41_13400: flagellar biosynthesis protein FlhA [K02400]
* VW41_05380: flagellar biosynthesis protein FlhB [K02401]
* flhB (VW41_13405): flagellar biosynthesis protein FlhB [K02401]
* flgA (VW41_08015): flagellar basal body P-ring biosynthesis protein FlgA [K02386]
* flgB (VW41_05470): flagellar basal body rod protein FlgB [K02387]
* VW41_08020: flagellar biosynthesis protein FlgB [K02387]
* VW41_05475: flagellar basal body rod protein FlgC [K02388]
* flgC (VW41_08025): flagellar basal body rod protein FlgC [K02388]
* flgD (VW41_05480): flagellar basal body rod modification protein [K02389]
* flgD (VW41_08030): flagellar basal body rod modification protein [K02389]
* flgE (VW41_05485): flagellar hook protein FlgE [K02390]
* flgE (VW41_08035): flagellar hook protein FlgE [K02390]
* VW41_05490: flagellar basal body rod protein FlgF [K02391]
* flgF (VW41_08040): flagellar basal body rod protein FlgF [K02391]
* flgG (VW41_05495): flagellar basal body rod protein FlgG [K02392]
* flgG (VW41_08045): flagellar basal body rod protein FlgG [K02392]
* flgH (VW41_05500): flagellar basal body L-ring protein [K02393]
* flgH (VW41_08050): flagellar basal body L-ring protein [K02393]
* VW41_05505: flagellar P-ring protein FlgI [K02394]
* flgI (VW41_08055): flagellar basal body P-ring biosynthesis protein FlgA [K02394]
* VW41_05510: peptidoglycan hydrolase [K02395]
* flgJ (VW41_08060): flagellar rod assembly protein FlgJ [K02395]
* VW41_05515: flagellar hook protein FlgK [K02396]
* flgK (VW41_08065): flagellar hook protein FlgK [K02396]
* VW41_05520: flagellar hook-associated protein [K02397]
* flgL (VW41_08070): flagellar hook protein FlgL [K02397]
* VW41_13675: flagellin [K02406]
* VW41_05540: flagellin [K02406]
* VW41_05545: flagellin [K02406]
* VW41_13680: flagellar cap protein FliD [K02407]
* VW41_05550: flagellar hook-associated protein [K02407]
* fliS (VW41_13685): flagellar protein FliS [K02422]
* VW41_05555: flagellar biosynthesis protein FliS [K02422]
* VW41_13690: flagellar biosynthesis protein FliT [K02423]
* VW41_05580: flagellar motor protein MotA [K02556]
* VW41_13480: flagellar motor protein MotA [K02556]
* VW41_05585: flagellar motor protein B [K02557]
* motB (VW41_13475): flagellar motor protein MotB [K02557]
* VW41_05460: flagellar biosynthesis anti-sigma factor FlgM [K02398]
* VW41_08010: Negative regulator of flagellin synthesis [K02398]
* VW41_05455: hypothetical protein [K02399]
* VW41_08005: flagellar biosynthesis protein FlgN [K02399]
* VW41_13635: cystine transporter subunit [K02424]
* VW41_13640: flagella biosynthesis protein FliZ [K02425]
* VW41_02760: RNA polymerase sigma factor RpoD [K03086]
* VW41_13490: transcriptional regulator [K02403]
* VW41_13485: transcriptional regulator [K02402]
* VW41_21230: RNA polymerase factor sigma-54 [K03092]
* VW41_05410: Fis family transcriptional regulator [K10943]
* fliA (VW41_13645): flagellar biosynthesis sigma factor [K02405]
* VW41_05575: flagellar biosynthesis sigma factor [K02405]
